Benzoate degradation in an organism or community that the file does not name
Subsystem of gapfilled_cpd15533_c0 (C-CoMP-STC/GEM-mit1002), a genome-scale metabolic model of an organism or community that the file does not name. It holds 8 reactions and 6 genes.
The model file names no subsystems; reactions are grouped by the subsystem or pathway that their identifiers have in BiGG, VMH, KEGG or MetaCyc, so a group may be only a fragment of its pathway.

1. 2-hydroxymuconate-semialdehyde formylhydrolase, EC 3.7.1.9
   Formate + H+ + Oxopent-4-enoate ⇌ H2O + 2-Hydroxymuconic semialdehyde  (cytosol)
   Genes: 2015

2. 4-Carboxymethylbut-3-en-4-olide enol-lactonohydrolase, EC 3.1.1.24
   H2O + 3-oxoadipate-enol-lactone → H+ + 3-Oxoadipate  (cytosol)
   Genes: 3757 or 231

3. Succinyl-CoA:3-oxoadipate CoA-transferase, EC 2.8.3.6
   5 H+ + Succinyl-CoA + 3-Oxoadipate ⇌ Succinate + 3-Oxoadipyl-CoA  (cytosol)
   Genes: 1921 or 1922

4. benzoate 1,2-dioxygenase, EC 1.14.12.10
   NADH + O2 + H+ + Benzoate → NAD + cis-1,2-dihydroxybenzoate  (cytosol)

5. (1R,6S)-1,6-dihydroxycyclohexa-2,4-diene-1-carboxylate:NAD+ oxidoreductase (decarboxylating), EC 1.3.1.25
   NAD + cis-1,2-dihydroxybenzoate → NADH + CO2 + Catechol  (cytosol)

6. Catechol:oxygen 2,3-oxidoreductase(decyclizing), EC 1.13.11.2
   O2 + Catechol → H+ + 2-Hydroxymuconic semialdehyde  (cytosol)
   Genes: 2013

7. Catechol:oxygen 1,2-oxidoreductase(decyclizing), EC 1.13.11.1
   O2 + Catechol → 2 H+ + cis,cis-Muconate  (cytosol)

8. Glutaconyl-1-CoA carboxy-lyase, EC 4.1.1.70, 7.2.4.e
   H+ + Glutaconyl-1-CoA → CO2 + Crotonyl-CoA  (cytosol)

Genes: 2013, 1921, 1922, 2015, 3757, 231